Citric acid cycle in Cutibacterium acnes HL036PA2
Subsystem of AGORA2 Cutibacterium acnes HL036PA2, a genome-scale metabolic model of Cutibacterium acnes HL036PA2, version 2.01. It holds 21 reactions and 24 genes.

- Citrate <=> cis-Aconitate + Water in the cytosol. aconitase (half-reaction A, Citrate hydro-lyase) (EC 4.2.1.3), encoded by (HMPREF9605_RS02745 or WP_002517957.1) and unknown gene.
- cis-Aconitate + Water <=> Isocitrate in the cytosol. aconitase (half-reaction B, Isocitrate hydro-lyase) (EC 4.2.1.3), encoded by unknown gene and (WP_002517957.1 or HMPREF9605_RS02745).
- Isocitrate + Nicotinamide adenine dinucleotide phosphate => 2-Oxoglutarate + Carbon dioxide + Nicotinamide adenine dinucleotide phosphate - reduced in the cytosol. Isocitrate Dehydrogenase (NADP) (EC 1.1.1.42), encoded by 765107.3.1262_10.peg or 765107.3.1262_10.peg.
- Carbon dioxide + Reduced ferredoxin + Succinyl-CoA <=> 2-Oxoglutarate + Coenzyme A + Oxidized ferredoxin + proton in the cytosol. 2-oxoglutarate synthase (rev) (EC 1.2.7.3), encoded by 765107.3.856_15.peg.
- 2-Oxoglutarate + proton + Thiamine diphosphate => 3-Carboxy-1-hydroxypropyl-ThPP + Carbon dioxide in the cytosol. 2-oxoglutarate dehydrogenase (EC 1.2.4.2), encoded by 765107.3.1596_11.peg.
- 3-Carboxy-1-hydroxypropyl-ThPP + lipoamide <=> S-Succinyldihydrolipoamide + Thiamine diphosphate in the cytosol. 3-Carboxy-1-hydroxypropyl-ThPP:lipoamide (EC 1.2.4.2), encoded by 765107.3.1596_11.peg.
- Citrate + Coenzyme A + proton <=> Acetyl-CoA + Water + Oxaloacetate in the cytosol. Oxaloacetate synthase, reversible (EC 2.3.3.1, 2.3.3.3, 4.1.3.7), encoded by 765107.3.1431.peg or 765107.3.977.peg.
- L-malate + Nicotinamide adenine dinucleotide <=> proton + Nicotinamide adenine dinucleotide - reduced + Oxaloacetate in the cytosol. Malate Dehydrogenase (EC 1.1.1.299, 1.1.1.37), encoded by 765107.3.1266_38.peg.
- ITP(3-) + Oxaloacetate => Carbon dioxide + IDP(3-) + Phosphoenolpyruvate in the cytosol. ITP oxaloacetate carboxy lyase adding ITP phosphoenolpyruvate forming, irreversible, encoded by HMPREF9605_RS03405.
- ATP + Oxaloacetate <=> ADP + Carbon dioxide + Phosphoenolpyruvate in the cytosol. phosphoenolpyruvate carboxykinase (EC 4.1.1.49), no gene assigned.
- Flavin adenine dinucleotide reduced + Ubiquinone-8 <=> Flavin adenine dinucleotide oxidized + Ubiquinol-8 in the cytosol. succinate dehyrdogenase (EC 1.3.99.1), encoded by (HMPREF9605_RS02210 or HMPREF9605_RS06450) and (HMPREF9605_RS02205 or HMPREF9605_RS06445).
- Fumarate + Menaquinol 8 => Menaquinone 8 + Succinate in the cytosol. fumarate reductase (EC 1.3.99.1), encoded by 765107.3.1915_23.peg or 765107.3.1916_22.peg or 765107.3.991_23.peg.
- Menaquinone 8 + Succinate => Fumarate + Menaquinol 8 in the cytosol. succinate dehydrogenase (irreversible) (menaquinone8), encoded by 765107.3.1917_30.peg or 765107.3.993_30.peg.
- 2-Demethylmenaquinol 8 + Fumarate => 2-Demethylmenaquinone 8 + Succinate in the cytosol. fumarate reductase (EC 1.3.99.1), encoded by 765107.3.1915_23.peg or 765107.3.1916_22.peg or 765107.3.991_23.peg.
- Flavin adenine dinucleotide oxidized + Succinate => Flavin adenine dinucleotide reduced + Fumarate in the cytosol. succinate dehydrogenase, no gene assigned.
- Fumarate + Ubiquinol-8 => Ubiquinone-8 + Succinate in the cytosol. fumarate reductase (EC 1.3.99.1), no gene assigned.
- Ubiquinone-8 + Succinate => Fumarate + Ubiquinol-8 in the cytosol. succinate dehydrogenase (irreversible) (EC 1.3.5.2), encoded by 765107.3.1917_30.peg or 765107.3.993_30.peg.
- Fumarate + Water <=> L-malate in the cytosol. Fumarase (EC 4.2.1.2), encoded by 765107.3.18_36.peg or 765107.3.182_36.peg.
- L-malate + Nicotinamide adenine dinucleotide => Carbon dioxide + Nicotinamide adenine dinucleotide - reduced + Pyruvate in the cytosol. malic enzyme (NAD) (EC 1.1.1.38), encoded by HMPREF9605_RS09195 or HMPREF9605_RS01910.
- ATP + Coenzyme A + Succinate <=> ADP + hydrogenphosphate + Succinyl-CoA in the cytosol. succinyl-CoA synthetase (ADP-forming) (EC 6.2.1.5), encoded by 765107.3.1280_20.peg or 765107.3.1281_21.peg.
- dihydrolipoamide + Succinyl-CoA => S-Succinyldihydrolipoamide + Coenzyme A in the cytosol. succinyl-CoA:enzyme N6-(dihydrolipoyl)lysine S-succinyltransferase, irreversible, encoded by 765107.3.1596_11.peg.